Ascorbate and aldarate metabolism in Staphylococcus aureus 08BA02176
Subsystem of Path2Models BMID000000142372, a genome-scale metabolic model of Staphylococcus aureus 08BA02176. It holds 1 reaction and 3 genes.
The model assigns no subsystems; reactions are grouped by the KEGG pathway of their KEGG reaction, so a group may be only a fragment of its pathway. Arrows are two-way because the pipeline did not curate directions.

- ascorbate + Protein N(pi)-phospho-L-histidine ⇌ Protein histidine + L-ascorbate-6-phosphate in the intracellular. R07671 (EC 2.7.1.69), encoded by C248_0383 or C248_0384 or C248_0385.